TCA Cycle (SMP0512770)

Organism: Laribacter hongkongensis HLHK9
Category: Metabolite Pathway / Metabolic
Propagated by homology from SMP0000802

Description:
The citric acid cycle (also named tricarboxylic acid (TCA) cycle or the Krebs cycle), is a collection of 9 enzyme-catalyzed chemical reactions that occur in all living cells undergoing aerobic respiration. The citric acid cycle itself was officially identified in 1937 by Hans Adolf Krebs, who received the Nobel Prize for this discovery in 1953. In eukaryotes, the citric acid cycle occurs in the mitochondria. In prokaryotes, the TCA cycle occurs in the cytoplasm. The TCA cycle starts with acetyl-CoA, which is the “fuel†for the entire cycle. This important molecule comes from the breakdown of glycogen (a stored form of glucose), fats, and many amino acids. At beginning, acetyl-CoA first transfers its 2-carbon acetyl group to the 4-carbon acceptor compound called oxaloacetate to form the 6-carbon compound (citrate) for which the cycle is named. The resulting citrate will have numbers of chemical transformations, whereby it loses one carboxyl group (leading to the 5-carbon compound called alpha-ketoglutarate) and then a second carboxyl group (leading to the 4-carbon compound called succinate). Succinate molecule is further oxidized to fumarate, then malate and finally oxaloacetate. The regeneration of the 4-carbon oxaloacetate, allows the TCA cycle to continue. Oxidation step generates energy that is transferring energy-rich electrons for NAD+ to form NADH in TCA cycle. Each acetyl group will generate 3 NADH in TCA cycle.